A KEGG organism pathway
Organism: Azoarcus sp. CIB (Prokaryotes > Bacteria > Betaproteobacteria > Azoarcus)
Genes are placed on KEGG's reference pathway by orthology. The organism may not use every step.

Reactions:
* 1-Hydroxymethylnaphthalene => 1-Naphthaldehyde. 1-Hydroxymethylnaphthalene + NAD+ <=> 1-Naphthaldehyde + NADH + H+ (R06917, EC 1.1.1.1). Catalysed by S-(hydroxymethyl)glutathione dehydrogenase / alcohol dehydrogenase: AzCIB_1010.
* (2-Naphthyl)methanol => 2-Naphthaldehyde. (2-Naphthyl)methanol + NAD+ <=> 2-Naphthaldehyde + NADH + H+ (R06927, EC 1.1.1.1). Catalysed by S-(hydroxymethyl)glutathione dehydrogenase / alcohol dehydrogenase: AzCIB_1010.

The pathway described above: Naphthalene degradation - Azoarcus sp. CIB
KEGG pathway azi00626
Class: Metabolism > Xenobiotics biodegradation and metabolism
